One subsystem of Context-specific HBEC model from Recon3D via FASTCORE (MSBIDynamics/HMPV-Host-VBOF), a genome-scale metabolic model of Homo sapiens: 986 reactions and 28 genes (part 3 of 3).

Boundary reactions, extracellular, leaves the system: Timnodonic Acid C20:5, N-3; 3,3,5-Triiodo-L-Thyronine; Testosterone; Testosterone 3-Glucosiduronic Acid; Thiosulfate; Tetradecanoic Acid; Uridine-5'-Monophosphate; Urate; Uridine-5'-TrIphosphate; Vaccenic Acid; Calciol; Omega Hydroxy Hexadecanoate (N-C16:0); Cholesterol Ester; Cholesterol Ester; 4-Aminobutanal; N-Acetyl-D-Mannosamine; Cytidine-5'-Triphosphate; Dgmp; Deoxyguanosine-5'-Triphosphate; Deoxythymidine-5'-Phosphate; Deoxythymidine-5'-Triphosphate; 3-Keto-Beta-D-Galactose; Lactose-6P; Galactosylglycerol; 3-Ketolactose; Uroporphyrinogeni; Coproporphyrinogen I; Gm2-Pool; Gm1-Pool; Iinosine-5'-Triphosphate; Orotate; 5-Phospho-Alpha-D-Ribose 1-Diphosphate; Pyridoxal 5-Phosphate; Sulfite; Spermine; Cytidine-5'-DIphosphate; Apoa1; L-Citrulline; Apotransferin; Chenodeoxycholate; Glycolithocholate; Tauroursodeoxycholate; Glycoursodeoxycholate; Sulfochenodeoxycholate; Ursodeoxycholate; 9S,11,15S-Trihydroxy-Thromboxa-5Z,13E-Dien-1-Oic Acid; Prostaglandin-E3; Malonyl Coenzyme A; Arachidoyl Coenzyme A; Coenzyme A; 3-Oxodocosanoyl Coenzyme A; 2,3-Cyclic Uridine-5'-Monophosphate; 3-Uridine-5'-Monophosphate; Alloxan; (5Z,9E,14Z)-(8Xi,11R,12S)-11,12-Epoxy-8-Hydroxyicosa-5,9,14-Trienoate; 3-Hydroxy Butyryl Carnitine; 3-Hydroxydodecanoylcarnitine; 3-Hydroxydecanoylcarnitine; 3-Hydroxyhexadecenoylcarnitine; 3-Hydroxyhexadecanoylcarnitine; 3-Hydroxy-Isovaleryl Carnitine; 3-Hydroxyoctadecadienoylcarnitine; 3-Hydroxyoctadecanoyl Carnitine; 3-Hydroxy-Octadecenoyl Carnitine; 3-Hydroxy-Tetradecanoyl Carnitine; 3-Hydroxy Tetradecenoyl-7-Carnitine; 3-Hydroxy Trans7,10-Hexadecadienoyl Carnitine; 3-Hydroxy Trans5,8Tetradecadienoyl Carnitine; Decenoyl Carnitine; Decanoyl Carnitine; Sebacoyl Carnitine; Dodecanedioyl Carnitine; Hexadecanedioic Acid Mono-L-Carnitine Ester; Malonyl Carnitine; Butyryl Carnitine; Succinyl Carnitine; Tiglyl Carnitine; Glutaryl Carnitine; Hexanoyl Carnitine; Adipoyl Carnitine; Octenoyl Carnitine; Suberyl Carnitine; Dodecenoyl Carnitine; Lauroyl Carnitine; Decadienoyl Carnitine; 13-Docosenoate; Docosanoic Acid; Docosanedioicacid; Isovaleryl Carnitine; Tetradecadienoyl Carnitine; Tetradecenoyl Carnitine; Trans-4-Hydroxy-L-Proline; D-Alanyl-D-Alanine; Carnosine; Glycylsarcosine; Leucyl-Glycine; Leucylleucine; Flavin Mononucleotide; Ubiquinone-10; Ubiquinol-10; 5-Methylthioadenosine; 5-Oxoprolinate; Anthranilate; N-Carbamoyl-L-Aspartate; L-Iduronate; 5-Hydroxyindoleacetate; N-Carbamoyl-Beta-Alaninate; Creatinine; Ethanolamine Phosphate; D-Glyceraldehyde; Guanidinoacetic Acid; L-Kynurenine; Quinolinic Acid; 3-Hydroxyanthranilate; 3-Hydroxy-L-Kynurenine; Nicotinate D-Ribonucleotide; O-Acetylcarnitine; O-Propanoylcarnitine; 6Z,9Z-Octadecadienoylcarnitine; L-Oleoylcarnitine; O-Octadecanoyl-R-Carnitine; L-Palmitoylcarnitine; Palmitoleoyl-Carnitine; 8,9-Epoxyeicosatrienoic Acid; 12-Hydroperoxyeicosa-5,8,10,14-tetraenoate; 15S-Hydroperoxyeicosatetraenoate; 2-Oxoadipate; 3-(4-Hydroxyphenyl)Lactate; 3-Hydroxypropionate; 3-(3-Hydroxy-Phenyl)Propionate Hydroxy Derivative Glucuronide; 4-Acetamidobutanoate; 4-(Trimethylammonio)Butanoate; 5,6-Dihydrothymine; 5,6-Dihydrouracil; Cholesta-5,7-Dien-3Beta-Ol; Adipic Acid; O-Arachidonoyl Ethanolamine; Biliverdin; N-Acetylmethionine; Lipoxin A4; Lipoxin B4; 5,6-Epoxy-8,11,14-eicosatrienoic Acid; 11,12-Epoxyeicosatrienoic Acid; 14,15-Epoxy-5,8,11-Eicosatrienoic Acid; (9Z)-12,13-Epoxyoctadecenoic acid (12(13)-EpOME); 3-O-Methyldopa; 6-Trans-Leukotriene B4 (5S,12R-Dihydroxy-6E,8E,10E,14Z-Eicosatetraenoic Acid); 15-Hydroxy-(8Z,11Z,13E)-Eicosatrienoate; Androsterone Sulfate; 5,12,20-Trihete.

Boundary reactions, extracellular, leaves the system: Cortisone; C12:0-Ethanolamide, Didecanoyl Ethanolamide; Dihomo-Gamma-Linolenoyl Ethanolamide; Docosahexaenoyl Ethanolamide; Docosatetraenoyl Ethanolamide (22:4, Delta 7, 10, 13, 16); Dodecanedioic Acid; Elaidic carnitine; Methylmalonate; Heptadecanoyl Thanolamide (C17:0); Hexadecenoyl Ethanolamide, C16:1-Ethanolamide (Delta 9); Hexadecanediocacid; Homocarnosine; Hexanoyl Coenzyme A (N-C6:0Coenzyme A); W-Carboxy Leukotriene B4; Linoleoyl Ethanolamide; Linoleyl Carnitine; L-Pipecolic Acid; 1D-Myo-Inositol 1-Phosphate; N-Acetyl-L-Aspartate; Oleoyl Ethanolamide; 1-Arachidonoylglycerophosphoinositol; 1-Palmitoylglycerophosphoinositol; 2-Linoleoylglycerophosphocholine; 2-Oleoylglycerophosphocholine; 2-Palmitoylglycerophosphocholine; 2-Stearoylglycerophosphocholine; 1-Arachidonoyl-Glycero-3-Phosphocholine; 1-Docosahexaenoylglycerophosphocholine; 1-Eicosadienoylglycerophosphocholine (Delta 11,14); 1-Eicosatrienoylglycerophosphocholine (Delta 11, 14, 17); 1-Heptadecanoylglycerophosphocholine; 1-Linoleoylglycerophosphocholine (Delta 9,12); 1-Myristoylglycerophosphocholine; 1-Pentadecanoylglycerophosphocholine, Sn1-Lpc (15:0); 1-Octadeca-Trienoylglycerophosphocholine, Sn1-Lpc (18:3, Delta 9, 12, 15); 1-Octadeca-Trienoylglycerophosphocholine, Sn1-Lpc (18:3, Delta 6, 9, 12); 1-Nonadecanoylglycerophosphocholine, Sn1-Lpc (19:0); 1-Eicosenoylglycerophosphocholine (Delta 11) ,Sn1-Lpc (20:1); 1-Dihomo-Linolenoylglycerophosphocholine (20:3, Delta 8, 11, 14), Lysopc A C20:3; 1-Eicosatetraenoylglycerophosphocholine (Delta 8, 11, 14, 17), Sn1-Lpc (20:4); 1-Eicosapentenoylglycerophosphocholine (Delta 5, 8, 11, 14, 17), Sn1-Lpc (20:5); 1-Docosatetraenoylglycerophosphocholine (Delta 7, 10, 13, 16), Sn1-Lpc (22:4); 1-Docosapentenoylglycerophosphocholine (Delta 7, 10, 13, 16, 19), Sn1-Lpc (22:5)-W3; 1-Docosapentenoylglycerophosphocholine (Delta 4, 7, 10, 13, 16), Sn1-Lpc (22:5)-W6; 1-Docosahexenoylglycerophosphocholine (Delta 4, 7, 10, 13, 16, 19), Sn1-Lpc (22:6); 1-Lignocericylglycerophosphocholine (24:0), Lysopc A C24; Lysopc A C26:1 (Delta 5); Lysopc A C28:0; Lysopc A C28:1 (Delta 5); 1-Oleoylglycerophosphocholine (Delta 9); 1-Palmitoylglycerophosphocholine; 1-Palmitoleoylglycerophosphocholine (Delta 9); 1-Stearoylglycerophosphocholine; 1-Didecanoylglycerophosphoethanolamine (C12:0 Pe); 1-Myristoylglycerophosphoethanolamine (C14:0 Pe); 1-Pentadecanoylglycerophosphoethanolamine (C15:0 Pe); 1-Heptadecanoylglycerophosphoethanolamine (C17:0 Pe); 1-Eicosatrienoylglycerophosphoethanolamine (Delta 11, 14, 17), Lpe (20:3); 2-Linoleoylglycerophosphoethanolamine; Pentadecanoyl Thanolamide (C15:0); 1-Stearoylglycerophosphoethanolamine; Palmitoylethanolamide; Sebacicacid; Sm (D18:0/24:1), Sphingomyelin; Sm (D18:1/14:0), Sphingomyelin; Sm (D18:1/15:0), Sphingomyelin; Sm (D18:1/16:0), Sphingomyelin; Sm (D18:1/16:1), Sphingomyelin; Sm (D18:1/17:0), Sphingomyelin; Sm (D18:1/18:0), Sphingomyelin; Sm (D18:1/18:1), Sphingomyelin; Sm (D18:1/20:0), Sphingomyelin; Sm (D18:1/20:1), Sphingomyelin; Sm (D18:1/21:0), Sphingomyelin; Sm (D18:1/22:0), Sphingomyelin; Sm (D18:1/22:1), Sphingomyelin; Sm (D18:1/23:0), Sphingomyelin; Sm (D18:0/24:0), Sphingomyelin; Sm (D18:0/25:0), Sphingomyelin; Stearoyl Ethanolamide; Suberic Acid; C14:0-Ethanolamide, Tetradecanoyl Ethanolamide; Tridecanoyl Thanolamide (C13:0); Tetradecenoylcarnitine(5); 1-Vaccenoyl-Cholesterol, Cholesterol-Ester (18:1, Delta 11); 1-Linoleoyl-Cholesterol, Cholesterol-Ester (18:2, Delta 9, 12); 1-Gamma-Linolenoyl-Cholesterol, Cholesterol-Ester (18:3, Delta 6, 9, 12); Cholesteryl Arachidonate, Cholesterol-Ester (20:4, Delta 5,8,11,14); 1-Timnodnoyl-Cholesterol, Cholesterol-Ester (20:5, Delta 5,8,11,14,17); Cholesteryl Docosahexanoate, Cholesterol-Ester (22:6, Delta 4,7,10,13,16,19); Estriol; 3-(3-Hydroxy-Phenyl)Propionate; 5-Amino-4-Oxopentanoate; D-Arabitol; 11-Cis-Eicosenoate; Glycerol 2-Phosphate; L-Cysteic Acid; Oxaloacetate; Phenyllactate; O-Phospho-L-Serine; Phenylacetylglycine; Benzoate; Metanephrine; 16Alpha-Hydroxyestrone; Maltotetraose; L-Prolinylglycine; 5,6,7,8-Tetrahydrobiopterin; Alanyl-Arginyl-Cysteine; Alanyl-Arginyl-Glycine; Alanyl-Asparaginyl-Leucine; Alanyl-Glycyl-Lysine; Alanyl-Histidyl-Alanine; Alanyl-Lysine-Threonine; Arginyl-Alanyl-Alanine; Arginyl-Alanine-Phenylalanine; Arginyl-Alanyl-Threonine; Arginyl-Arginine; Arginyl-Arginyl-Lysine; Arginyl-Arginyl-Metheonine; Arginyl-Cystinyl-Glycine; Arginyl-Cystinyl-Serine; Arginyl-Glutamyl-Glutamate; Arginyl-Glutamyl-Proline; Arginyl-Glycyl-Glycine; Arginyl-Histidyl-Threonine; Arginyl-Leucyl-Phenylalanine; Arginyl-Lysyl-Aspartate; Arginyl-Phenylalanine-Arginine; Arginyl-Prolyl-Methionine; Arginyl-Prolyl-Threonine; Arginyl-Seryl-Serine; Argtyrval; Arginyl-Valyl-Cysteine; Arginyl-Valyl-Tryptophan; Asparaginyl-Asparaginyl-Arginine; Asparaginyl-Cysteinyl-Cysteine; Asparaginyl-Methionyl-Proline; Asparaginyl-Phenylalanyl-Aspartate; Asparaginyl-Phenylalanyl-Cysteine; Asparaginyl-Tyrosyl-Glycine; Asparaginyl-Tyrosyl-Phenylalanine; Asparaginyl-Tyrosyl-Threonine; Asparaginyl-Alanyl-Arginine; Aspartyl-Asparaginyl-Glutamate; Aspartyl-Glutamate; Aspartyl-Glutamyl-Proline; Aspartyl-Glutamyl-Tryptophan; Aspartyl-Histidyl-Cysteine; Aspartyl-Histidyl-Proline; Aspartyl-Lysyl-Glutamate.

Boundary reactions, extracellular, leaves the system: Aspartyl-Lysyl-Histidine; Aspartyl-Methionyl-Aspartate; Aspartyl-Prolyl-Lysine; Aspartyl-Valyl-Asparagine; Cystyl-Asparaginyl-Methionine; Cystyl-Aspartyl-Phenylalanine; Cystyl-Cysteine; Cystyl-Glutaminyl-Methionine; Cystyl-Glutamyl-Histidine; Cystyl-Glutamyl-Tryptophan; Cystyl-Leucyl-Threonine; Cystyl-Seryl-Methionine; Cystyl-Tyrosyl-Asparagine; Glutaminyl-Asparaginyl-Glutamine; Glutaminyl-Histidyl-Histidine; Glutaminyl-Histidyl-Lysine; Glutaminyl-Lysyl-Lysine; Glutaminyl-Lysyl-Tryptophan; Glutaminyl-Prolyl-Glutamate; Glutaminyl-Tryptophanyl-Glutamate; Glutaminyl-Tyrosyl-Leucine; Glutaminyl-Arginyl-Leucine; Glutaminyl-Asparaginyl-Leucine; Glutamyl-Glutamate; Glutamyl-Isoleucyl-Lysine; Glutamyl-Leucine; Glutamyl-Methionine; Glutamyl-Methioninyl-Histidine; Glutamyl-Threonine; Glutamyl-Threonyl-Lysine; Glutamyl-Tryptophanyl-Alanine; Glycyl-Histidyl-Asparagine; Glycyl-Histidyl-Lysine; Glycyl-Lysyl-Cysteine; Glycyl-Lysyl-Phenylalanine; Glycyl-Tyrosyl-Lysine; Glycyl-Valyl-Histidine; Histidyl-Arginyl-Cysteine; Histidyl-Arginyl-Serine; Histidyl-Aspartate; Histidyl-Cystyl-Cysteine; Histidyl-Glutaminyl-Alanine; Histidyl-Glutamate; Histidyl-Glutamyl-Glutamine; Histidyl-Lysyl-Lysine; Histidyl-Histidyl-Lysine; Histidyl-Lysyl-Alanine; Histidyl-Lysyl-Glutamate; Histidyl-Lysyl-Isoleucine; Histidyl-Lysyl-Threonine; Histidyl-Lysyl-Valine; Histidyl-Methionine; Histidyl-Methionyl-Glutamine; Histidyl-Phenylalanyl-Arginine; Histidyl-Prolyl-Lysine; Histidyl-Tryptophanyl-Histidine; Isoleucyl-Arginyl-Isoleucine; Isoleucyl-Asparaginyl-Histidine; Isolecyl-Aspartate; Isolecyl-Glutaminyl-Glutamate; Isolecyl-Glycyl-Arginine; Isolecyl-Prolyl-Lysine; Isolecyl-Seryl-Arginine; Isolecyl-Tryptophanyl-Tyrosine; Leucyl-Alanyl-Arginine; Leucyl-Asparaginyl-Aspartate; Leucyl-Aspartyl-Lysine; Leucyl-Leucyl-Tryptophan; Leucyl-Proline; Leucyl-Prolyl-Arginine; Leucyl-Seryl-Tryptophan; Leucyl-Tryptophan; Leucyl-Tryptophanyl-Arginine; Leucyl-Tyrosyl-Tyrosine; Leucyl-Valine; Lysyl-Arginyl-Leucine; Lysyl-Cysteinyl-Histidine; Lysyl-Glutaminyl-Phenylalanine; Lysyl-Glutamyl-Glutamate; Lysyl-Lysyl-Lysine; Lysyl-Phenylalanyl-Isoleucine; Lysyl-Tryptophanyl-Arginine; Lysyl-Tyrosyl-Isoleucine; Lysyl-Valyl-Phenylalanine; Lysyl-Valyl-Tryptophan; Methionyl-Arginyl-Leucine; Methionyl-Asparaginyl-Tyrosine; Methionyl-Glutaminyl-Tyrosine; Methionyl-Glycyl-Arginine; Methionyl-Histidyl-Lysine; Methionyl-Methionyl-Isoleucine; Methionyl-Phenylalanyl-Arginine; Methionyl-Tryptophanyl-Phenylalanine; Phenylalanyl-Asparaginyl-Methionine; Phenylalanyl-Aspartate; Phenylalanyl-Glutaminyl-Phenylalanine; Phenylalanyl-Leucine; Phenylalanyl-Leucyl-Aspartate; Phenylalanyl-Leucyl-Histidine; Phenylalanyl-Lysyl-Alanine; Phenylalanyl-Lysyl-Proline; Phenylalanyl-Phenylalanine; Phenylalanyl-Phenylalaninyl-Asparagine; Phenylalanyl-Phenylalaninyl-Threonine; Phenylalanyl-Prolyl-Arginine; Phenylalanyl-Seryl-Tryptophan; Phenylalanyl-Threonyl-Lysine; Phenylalanyl-Tryptophanyl-Leucine; Phenylalanyl-Tyrosine; Phenylalanyl-Tyrosinyl-Glutamine; Phenylalanyl-Tyrosinyl-Lysine; Prolyl-Arginyl-Aspartate; Prolyl-Arginyl-Cysteine; Prolyl-Asparaginyl-Cysteine; Prolyl-Cysteine; Prolyl-Glutaminyl-Proline; Prolyl-Glutamatsyl-Lysine; Prolyl-Histidine; Prolyl-Histidyl-Tyrosine; Prolyl-Leucyl-Arginine; Prolyl-Lysyl-Proline; Prolyl-Phenylalanine; Prolyl-Prolyl-Arginine; Prolyl-Prolyl-Proline; Prolyl-Tryptophanyl-Lysine; Prolyl-Tryptophanyl-Threonine; Prolyl-Valyl-Glutamine; Seryl-Arginyl-Alanine; Seryl-Arginyl-Tryptophan; Seryl-Cysteinyl-Arginine; Seryl-Glycyl-Glutamate; Seryl-Lysyl-Histidine; Seryl-Phenylalanyl-Lysine; Seryl-Tryptophanyl-Histidine; Threonyl-Arginyl-Tyrosine; Threonyl-Asparaginyl-Tyrosine; Threonyl-Glutaminyl-Glutamate; Threonyl-Glutaminyl-Tyrosine; Threonyl-Histidinyl-Histidine; Threonyl-Isoleucyl-Arginine; Threonyl-Methionyl-Arginine; Threonyl-Phenylalanyl-Arginine; Threonyl-Seryl-Arginine; Threonyl-Threonyl-Arginine; Threonyl-Tyrosyl-Methionine; Tryptophanyl-Alanyl-Proline; Tryptophanyl-Arginyl-Alanine; Tryptophanyl-Aspartyl-Aspartate; Tryptophanyl-Glutaminyl-Glutamine; Tryptophanyl-Glutamyl-Glycine.

Boundary reactions, extracellular, leaves the system: Tryptophanyl-Glutamyl-Leucine; Tryptophanyl-Glutamyl-Proline; Tryptophanyl-Glutamyl-Tyrosine; Tryptophanyl-Glycyl-Leucine; Tryptophanyl-Glycyl-Phenylalanine; Tryptophanyl-Glycyl-Valine; Tryptophanyl-Histidyl-Methionine; Tryptophanyl-Isoleucyl-Lysine; Tryptophanyl-Isoleucyl-Tryptophan; Tryptophanyl-Leucyl-Valine; Tryptophanyl-Lysine; Tryptophanyl-Methionyl-Arginine; Tryptophanyl-Methionyl-Valine; Tryptophanyl-Phenylalanine; Tryptophanyl-Prolyl-Glycine; Tryptophanyl-Prolyl-Leucine; Tryptophanyl-Prolyl-Valine; Tryptophanyl-Seryl-Tyrosine; Tryptophanyl-Threonyl-Glutamate; Tryptophanyl-Threonyl-Isoleucine; Tryptophanyl-Threonyl-Tyrosine; Tryptophanyl-Tyrosyl-Glutamine; Tryptophanyl-Tyrosyl-Tyrosine; Tryptophanyl-Valyl-Aspartate; Tyrosyl-Alanine; Tyrosyl-Alaninyl-Phenylalanine; Tyrosyl-Arginyl-Glutamate; Tyrosyl-Arginyl-Serine; Tyrosyl-Aspartyl-Arginine; Tyrosyl-Cysteinyl-Glycine; Tyrosyl-Cysteinyl-Threonine; Tyrosyl-Glutamate; Tyrosyl-Leucyl-Arginine; Tyrosyl-Phenylalanyl-Tyrosine; Tyrosyl-Threonine; Tyrosyl-Tryptophanyl-Phenylalanine; Tyrosyl-Tyrosine; Tyrosyl-Valyl-Methionine; Valyl-Arginyl-Glycine; Valyl-Histidyl-Asparagine; Valyl-Leucyl-Phenylalanine; Valyl-Lysyl-Tyrosine; Valyl-Phenylalanyl-Arginine; Valyl-Prolyl-Tryptophan; Valyl-Seryl-Arginine; Valyl-Tryptophanyl-Phenylalanine; Valyl-Tryptophanyl-Valine; Valyl-Valine; Tryptophanyl-Glycyl-Aspartate; Homovanillate; Sphingomyelin; De-Fuc Form Of Pa6 (Wo Peptide Linkage); Sialyl-Tn Antigen; Lipoamide; N-Acetyl-D-Galactosamine; N-Acetylneuraminate; Cis-Aconitate; Phosphatidate; Phosphorylase-Limit Dextrin (Glycogenin-1,6{4[1,4-Glc], 4[1,4-Glc]}); 3Alpha,7Alpha-Dihydroxy-5Beta-Cholestanate; 3Alpha,7Alpha,12Alpha-Trihydroxy-5Beta-Cholestanoate; 5Beta-Cholestane-3Alpha,7Alpha,26-Triol; 7Alpha-Hydroxycholest-4-En-3-One; 7-Ketolithocholate; 2-Oxobutanoate; Acetoacetate; 2-Oxoglutarate; Butyrate; L-Cysteinylglycine; Cytidine; 2-Deoxyadenosine; Deoxycytidine; Deoxyguanosine; Deoxyinosine; Deoxyuridine; Iron (Fe3+); D-Galactose; Glycylleucine; Glycyl-Phenylalanine; Glycylproline; Inosine; (S)-Lactate; Ornithine; Diphosphate; Succinate; Urea; Uridine; Formate; Nicotinate; Indole-3-Acetate; Ammonium; Acetate; Citrate; D-Fructose; Galactitol; D-Glucarate; D-Glucuronate; Glycerol; D-Mannose; D-Ribose; Aldehydo-D-Xylose; Propionate; L-Arabinose; D-Glucosamine; Lactose; Adenine; Ethanol; Protoheme; 4-Aminobutanoate; Taurine; Keto-Phenylpyruvate; Tyramine; 2-Hydroxyphenylacetate; 2-Methylbutyrylglycine; 3-Methylcrotonoylglycine; Isovalerylglycine; Vanil-Lactate; 2-Hydroxy-3-Methyl-Valerate; 2-Hydroxy-Isovalerate; 2-Methyl-3-Hydroxy-Valerate; 3-Hydroxy-Adipate; 3-Hydroxy-Sebacic Acid; 3-Hydoxy-Suberic Acid; 7Z,10Z-Hexadecadienoic Acid; (Z,Z,Z)-7,10,13-Hexadecatrienoic Acid; Trans-Delta-2-Heptadecanoic Acid; Trans,Cis,Cis-2,11,14-Eicosatrienoic Acid; 5,8,11,14,17-Eicosapentenoic Acid; 15R-Hydroxy-5Z,8Z,11Z,13E,17Z-Eicosapentaenoic Acid; Ecgoninium Methyl Ester; 3Alpha-Hydroxy-5Beta-Androstan-17-One; 3-Iodo-L-Tyrosine; 3,5-Diiodo-L-Tyrosine; 3,4-Dihydroxymandelate; 18R-Hydroxy-5Z,8Z,11Z,14Z,16E-Eicosapentaenoic Acid; (+-)-5-Hydroxy-6E,8Z,11Z,14Z,17Z-Eicosapentaenoic Acid; 5,15-Dihydroxyeicosatetraenoic Acid; 15-Deoxy-Prostaglandin J2; 11-Dehydrothromboxane B2; 4-Hydroxy-2-Nonenal; Tryptamine; N-Methylsalsolinol; Coproporphyrin I; Coproporphyrin Iii; N(Tele)-Methylhistaminium; Methylammonium; Trans-Hexadec-2-Enoyl Carnitine; Imidazol-4-Ylacetate; 5,10-Methylenetetrahydrofolate; Quinonoid Dihydrobiopterin.

Boundary reactions, extracellular, leaves the system: Sphinganine; Selenomethionine; N(1)-Acetylspermidine; Cocaine; Very Low Density Lipoprotein; ApoB100; ApoC1; ApoC2; ApoC3; ApoE; Dopamine-4-O-Glucuronide; Dopamine-3-O-Glucuronide; 5-S-Glutathionyl-Dopamine; Gd3; D-Glucosyl-N-Acylsphingosine; Alpha-N-Acetylneuraminosyl-(2->3)-Beta-D-Galactosyl-(1->4)-Beta-D-Glucosylceramide; 3,4-Dihydroxyphenylethanol; 4-(N-Nitrosomethylamino)-1-(3-Pyridyl)-1-Butanone; Chylomicron; VLDL (Very Low-Density Lipoprotein); VLDL-Remnant (Very Low-Density Lipoprotein); LDL-Remnant (Low-Density Lipoprotein); 12-Dehydrocholic acid; 12-Oxodeoxycholic acid; 12oxo-3alpha,7alpha-Dihydroxy-5beta-cholan-24-oic acid; 3-Dehydrochenodeoxychollyc acid; 7oxo-3alpha-hydroxy-5beta-cholan-24-oic acid; 3-Dehydrocholic acid; 3oxo-7alpha,12alpha-Dihydroxy-5beta-cholan-24-oic acid; 3-dehydro-Deoxycholate; 3-dehydro-Lithocholate; 7-Dehydrocholic acid; 7-Oxodeoxycholic acid; 7oxo-3alpha,12alpha-Dihydroxy-5beta-cholan-24-oic acid; Coprostanol; Hyocholic acid; gamma-Muricholate; Isochenodeoxycholic acid; 3beta,7alpha-Dihydroxy-5beta-cholanic acid; Taurohyocholic acid; N-(3alpha,6alpha,7alpha-Trihydroxy-5beta-cholan-24-oyl)taurine; Ursocholic acid; 3alpha,7beta,12alpha-Trihydroxy-5beta-cholan-24-oic acid; 3alpha,7beta,12alpha-Trihydroxy-5beta-cholanic acid; 7beta-Hydroxyisocholic acid; 7-Epicholic acid; 3'-S-hydroxy-pravastatin; 3'-S-hydroxy-pravastatin-tetranor; allopurinol; deoxy-fluvastatin-dinor; desacyl dehydro-pravastatin; fluvastatin; ibuprofen-R; oxypurinol; des-isoproylpropionic-acid-fluvastatin; pravastatin; taurine conjugate of S-ibuprofen; Caproic Acid; Tags-Chylomicron-Pool; 1,2-Diacylglycerol-Chylomicron-Pool; Fatty-Acid-Chylomicron-Pool; Monoacylglycerol-Chylomicron-Pool; 1-Acylglycerol-VLDL-Pool; 10Z-Heptadecenoic Acid; 11Z,14Z-Eicosadienoic Acid; 11Z,14Z,17Z-Eicosatrienoic Acid; 13Z-Eicosenoic Acid; 13Z-Octadecenoic Acid; 13Z,16Z-Docosadienoic Acid; 7Z-Octadecenoic Acid; 7Z-Tetradecenoic Acid; 10Z,13Z,16Z,19Z-Docosatetraenoic Acid; 10Z,13Z,16Z-Docosatriynoic Acid; 12Z,15Z,18Z,21Z-Tetracosatetraenoic Acid; 13Z,16Z,19Z-Docosatrienoic Acid; 7Z-Hexadecenoic Acid; 8Z,11Z-Eicosadienoic Acid; 9Z-Eicosenoic Acid; 9Z-Heptadecenoic Acid; 11Z-Docosenoic Acid; Heneicosanoic Acid; 5Z,8Z,11Z-Eicosatrienoic Acid; Nonadecanoic Acid; 5Z-Tetradecenoic Acid; Tricosanoic Acid; Tridecanoic Acid; 17Z-Hexacosenoic Acid; Nonanoic Acid; Heptylic Acid; Undecylic Acid; Valeric Acid; Bile-Pc-Pool; (Gal)1 (GalNAc)1 (GlcNAc)1 (Ser/Thr)1; (GlcNAc)7 (Man)3 (Asn)1; Deoxyinosine-5'-Triphosphate; Adenosine-5'-Diphosphate-D-Mannose; D-Glucose 1,6-Bisphosphate; V3(Neuac)2-Gb5Cer ((Gal)3 (GalNAc)1 (Glc)1 (Neu5Ac)2 (Cer)1); 2-Keto-3-Deoxy-D-Glycero-D-Galactononic Acid; Dolichol, Human Liver Homolog.

Boundary reactions, extracellular, both ways: Adrenaline; Arachidonate; Choline; Cholesterol; Hexadecanoate (N-C16:0); Myo-Inositol; Lipoate; Linoleate; Alpha-Linolenate; Nicotinamide; Octadecanoate (N-C18:0); Octadecenoate (N-C18:1); R Total; Adenosine; L-Asparagine; L-Aspartate; Carbon Dioxide; Iron (Fe2+); L-Glutamate; Proton; Water; L-Isoleucine; Potassium; L-Leucine; L-Lysine; L-Methionine; Sodium; Oxygen; Orthophosphate; L-Proline; Riboflavin; L-Serine; Sulfate; Thymidine; L-Valine; (R)-Pantothenate; Glycine; L-Cysteine; L-Alanine; L-Histidine; L-Threonine; L-Glutamine; L-Phenylalanine; L-Tyrosine; L-Arginine; Ethanolamine; Folate; Putrescine; Thiamin; L-Tryptophan; Pyridoxine; Pyruvate; Biotin; D-Glucose.

Boundary reactions, endoplasmic_reticulum, both ways: Glycophosphatidylinositol (Gpi)-Anchored Protein Precursor.

Boundary reactions, cytoplasm, both ways: 5(S)-Hydroperoxyeicosatetraenoic Acid; 25-Hydroxyvitamin D2; Glycolithocholate; Ursodeoxycholate; Tauroursodeoxycholate; Glycoursodeoxycholate; Sulfochenodeoxycholate; (+)-Alpha-Tocopherol; Biotin; 13-Docosenoyl Coenzyme A; Iron (Fe3+); Octadecenoyl Coenzyme A (N-C18:1 Coenzyme A); Pyridoxamine; Fatty Acid Retinol; Taurocholic acid; Thiamine-Triphosphate; 7Alpha-Hydroxycholest-4-En-3-One; 7Alpha,12Alpha-Dihydroxycholest-4-En-3-One.

Boundary reactions, cytoplasm, leaves the system: Potassium; (1R,2R,3R,4R,5R,6S)-2,3,5,6-Tetrahydroxy-4-(Phosphonatooxy)Cyclohexyl Phosphate; Phytosphingosine-1-Phosphate; 12-Dehydrocholic acid; 12-Oxodeoxycholic acid; 12oxo-3alpha,7alpha-Dihydroxy-5beta-cholan-24-oic acid; 3-Dehydrochenodeoxychollyc acid; 7oxo-3alpha-hydroxy-5beta-cholan-24-oic acid; 3-Dehydrocholic acid; 3oxo-7alpha,12alpha-Dihydroxy-5beta-cholan-24-oic acid; 3-dehydro-Deoxycholate; 3-dehydro-Lithocholate; 7-Dehydrocholic acid; 7-Oxodeoxycholic acid; 7oxo-3alpha,12alpha-Dihydroxy-5beta-cholan-24-oic acid; Coprostanol; Hyocholic acid; gamma-Muricholate; Isochenodeoxycholic acid; 3beta,7alpha-Dihydroxy-5beta-cholanic acid; Taurohyocholic acid; N-(3alpha,6alpha,7alpha-Trihydroxy-5beta-cholan-24-oyl)taurine; Ursocholic acid; 3alpha,7beta,12alpha-Trihydroxy-5beta-cholan-24-oic acid; 3alpha,7beta,12alpha-Trihydroxy-5beta-cholanic acid; 7beta-Hydroxyisocholic acid; 7-Epicholic acid; DNA 5-Methylcytosine.

Boundary reactions, nucleus, leaves the system: Ganglioside Gm1; 1-Phosphatidyl-1D-Myo-Inositol 3,5-Bisphosphate; 15S-Hydroperoxyeicosatetraenoate.

Boundary reactions, peroxisome, leaves the system: 15S-Hydroperoxyeicosatetraenoate.

Boundary reactions, lysosome, both ways: 4-Aminobutanoate.

Subsystem: Exchange/demand reaction